Riboflavin metabolism - Amycolatopsis mediterranei U32
KEGG pathway amd00740
Organism: Amycolatopsis mediterranei U32 (Prokaryotes > Bacteria > Actinomycetota > Amycolatopsis)
The steps and any description are KEGG's general ones. This genome's genes are matched to them by orthology.
Class: Metabolism > Metabolism of cofactors and vitamins

## Riboflavin biosynthesis, plants and bacteria, GTP => riboflavin/FMN/FAD (module M00125, partly present)
1) GTP => 2,5-Diamino-6-(5-phospho-D-ribosylamino)pyrimidin-4(3H)-one. GTP + 4 H2O <=> Formate + 2,5-Diamino-6-(5-phospho-D-ribosylamino)pyrimidin-4(3H)-one + 2 Orthophosphate (R00425, EC 3.5.4.25). Catalysed by GTP cyclohydrolase II: ribA (AMED_3340), ribA (AMED_5256), ribA (AMED_8347), AMED_9093; 3,4-dihydroxy 2-butanone 4-phosphate synthase / GTP cyclohydrolase II: ribA (AMED_2773).
2) 2,5-Diamino-6-(5-phospho-D-ribosylamino)pyrimidin-4(3H)-one => 5-Amino-6-(5'-phosphoribosylamino)uracil. Reaction R03459. No gene is listed for this step.
3) 5-Amino-6-(5'-phosphoribosylamino)uracil => 5-Amino-6-(5'-phospho-D-ribitylamino)uracil. Reaction R03458. No gene is listed for this step.
4) 5-Amino-6-(5'-phospho-D-ribitylamino)uracil => 5-Amino-6-(1-D-ribitylamino)uracil. Reaction R07280. No gene is listed for this step.
5) New starting compound: D-Ribulose 5-phosphate => L-3,4-Dihydroxybutan-2-one 4-phosphate. D-Ribulose 5-phosphate <=> L-3,4-Dihydroxybutan-2-one 4-phosphate + Formate (R07281, EC 4.1.99.12). Catalysed by 3,4-dihydroxy 2-butanone 4-phosphate synthase / GTP cyclohydrolase II: ribA.
6) 5-Amino-6-(1-D-ribitylamino)uracil + L-3,4-Dihydroxybutan-2-one 4-phosphate => 6,7-Dimethyl-8-(D-ribityl)lumazine. 5-Amino-6-(1-D-ribitylamino)uracil + L-3,4-Dihydroxybutan-2-one 4-phosphate <=> 6,7-Dimethyl-8-(D-ribityl)lumazine + 2 H2O + Orthophosphate (R04457, EC 2.5.1.78). Catalysed by 6,7-dimethyl-8-ribityllumazine synthase: ribH (AMED_2774).
7) 6,7-Dimethyl-8-(D-ribityl)lumazine => Riboflavin. 2 6,7-Dimethyl-8-(D-ribityl)lumazine <=> Riboflavin + 5-Amino-6-(1-D-ribitylamino)uracil (R00066, EC 2.5.1.9). Catalysed by riboflavin synthase: ribE (AMED_2772).
8) Riboflavin => FMN. ATP + Riboflavin <=> ADP + FMN (R00549, EC 2.7.1.26). Catalysed by riboflavin kinase / FMN adenylyltransferase: AMED_2515, AMED_6322.
9) FMN => FAD. ATP + FMN <=> Diphosphate + FAD (R00161, EC 2.7.7.2). Catalysed by riboflavin kinase / FMN adenylyltransferase: AMED_2515, AMED_6322.

## Further reactions
Reduced FMN => Dimethylbenzimidazole. Reduced FMN + Oxygen <=> Dimethylbenzimidazole + D-Erythrose 4-phosphate + H2O (R09083, EC 1.13.11.79). Catalysed by 5,6-dimethylbenzimidazole synthase: AMED_7059.
FMN => Reduced FMN. Reduced FMN + NADP+ <=> FMN + NADPH + H+ (R05706, EC 1.5.1.38). Catalysed by FMN reductase: AMED_1301, AMED_8872.

## Compounds on the reference map, across all species
FAD; GTP; FMN; D-Ribulose 5-phosphate; Dimethylallyl diphosphate; Riboflavin; Ribitol; Reduced riboflavin; 5-Amino-6-(5'-phosphoribosylamino)uracil; 2,5-Diamino-6-(5-phospho-D-ribosylamino)pyrimidin-4(3H)-one; FADH2; Prenol; Lumichrome; Reduced FMN; Dimethylbenzimidazole; 6,7-Dimethyl-8-(D-ribityl)lumazine; 5-Amino-6-(5'-phospho-D-ribitylamino)uracil; 5-Amino-6-(1-D-ribitylamino)uracil; 7-Hydroxy-6-methyl-8-ribityllumazine; L-3,4-Dihydroxybutan-2-one 4-phosphate; 2-Amino-5-formylamino-6-(5-phospho-D-ribosylamino)pyrimidin-4(3H)-one; 2,5-Diamino-6-(5-phospho-D-ribitylamino)pyrimidin-4(3H)-one; Dimethylallyl phosphate; Prenylated FMNH2

## Related pathways
Pentose phosphate pathway; Pentose and glucuronate interconversions; Purine metabolism; Porphyrin metabolism; Terpenoid backbone biosynthesis
